Cardiolipin Biosynthesis CL(16:1(9Z)/20:4(5Z,8Z,11Z,14Z)/20:2(11Z,14Z)/14:0) (SMP0211071)

Organism: Homo sapiens
Category: Metabolite Pathway / Metabolic

Description:
Cardiolipin (CL) is an important component of the inner mitochondrial membrane where it constitutes about 20% of the total lipid composition. It is essential for the optimal function of numerous enzymes that are involved in mitochondrial energy metabolism (Wikipedia). Cardiolipin biosynthesis occurs mainly in the mitochondria, but there also exists an alternative synthesis route for CDP-diacylglycerol that takes place in the endoplasmic reticulum. This second route may supplement this pathway. All membrane-localized enzymes are coloured dark green in the image. First, dihydroxyacetone phosphate (or glycerone phosphate) from glycolysis is used by the cytosolic enzyme glycerol-3-phosphate dehydrogenase [NAD(+)] to synthesize sn-glycerol 3-phosphate. Second, the mitochondrial outer membrane enzyme glycerol-3-phosphate acyltransferase esterifies an acyl-group to the sn-1 position of sn-glycerol 3-phosphate to form 1-acyl-sn-glycerol 3-phosphate (lysophosphatidic acid or LPA). Third, the enzyme 1-acyl-sn-glycerol-3-phosphate acyltransferase converts LPA into phosphatidic acid (PA or 1,2-diacyl-sn-glycerol 3-phosphate) by esterifying an acyl-group to the sn-2 position of the glycerol backbone. PA is then transferred to the inner mitochondrial membrane to continue cardiolipin synthesis. Fourth, magnesium-dependent phosphatidate cytidylyltransferase catalyzes the conversion of PA into CDP-diacylglycerol. Fifth, CDP-diacylglycerol--glycerol-3-phosphate 3-phosphatidyltransferase synthesizes phosphatidylglycerophosphate (PGP). Sixth, phosphatidylglycerophosphatase and protein-tyrosine phosphatase dephosphorylates PGP to form phosphatidylglycerol (PG). Last, cardiolipin synthase catalyzes the synthesis of cardiolipin by transferring a phosphatidyl group from a second CDP-diacylglycerol to PG. It requires a divalent metal cation cofactor.

Reactions among these elements:
1. Dihydroxyacetone phosphate + NADH => Glycerol 3-phosphate + NAD; enzyme: Glycerol-3-phosphate dehydrogenase [NAD(+)], cytoplasmic (GPD1)
2. LysoPA(16:1(9Z)/0:0) + Arachidonyl-CoA => PA(16:1(9Z)/20:4(5Z,8Z,11Z,14Z)) + Coenzyme A; enzyme: 1-Acyl-sn-glycerol-3-phosphate acyltransferase epsilon (AGPAT5)
3. Cytidine triphosphate + PA(16:1(9Z)/20:4(5Z,8Z,11Z,14Z)) => Pyrophosphate + CDP-DG(16:1(9Z)/20:4(5Z,8Z,11Z,14Z)); enzyme: Phosphatidate cytidylyltransferase 2 (CDS2)
4. CDP-DG(16:1(9Z)/20:4(5Z,8Z,11Z,14Z)) + Glycerol 3-phosphate => PGP(16:1(9Z)/20:4(5Z,8Z,11Z,14Z)) + Cytidine monophosphate; enzyme: CDP-diacylglycerol--glycerol-3-phosphate 3-phosphatidyltransferase, mitochondrial (PGS1)

Proteins:
Glycerol-3-phosphate dehydrogenase [NAD(+)], cytoplasmic (GPD1, P21695); 1-Acyl-sn-glycerol-3-phosphate acyltransferase epsilon (AGPAT5, Q9NUQ2); Phosphatidate cytidylyltransferase 2 (CDS2, O95674); CDP-diacylglycerol--glycerol-3-phosphate 3-phosphatidyltransferase, mitochondrial (PGS1, Q32NB8); Phosphatidylglycerophosphatase and protein-tyrosine phosphatase 1 (PTPMT1, Q8WUK0); Cardiolipin synthase (CRLS1, Q9UJA2); Glycerol-3-phosphate acyltransferase

Genes in the diagram:
GPAM

Metabolites:
Arachidonyl-CoA; CDP-DG(16:1(9Z)/20:4(5Z,8Z,11Z,14Z)); Coenzyme A; Cytidine monophosphate; Cytidine triphosphate; Dihydroxyacetone phosphate; Glycerol 3-phosphate; Hydrogen Ion; LysoPA(16:1(9Z)/0:0); NAD; NADH; PA(16:1(9Z)/20:4(5Z,8Z,11Z,14Z)); PG(16:0/16:0); PGP(16:1(9Z)/20:4(5Z,8Z,11Z,14Z)); Phosphate; Pyrophosphate; Water

References:
PMID 16678169, PMID 21173190, PMID 22409430, PMID 16460752, PMID 24549054, PMID 7772607, PMID 14702039, PMID 17974005